Pathway: Carbon metabolism - Momordica charantia (bitter melon)
KEGG pathway mcha01200
Organism: Momordica charantia (bitter melon) (Eukaryotes > Plants > Eudicots > Cucumber family)
The steps and any description are KEGG's general ones. This genome's genes are matched to them by orthology.
Class: Pathway map

Carbon metabolism is the most basic aspect of life. This map presents an overall view of central carbon metabolism, where the number of carbons is shown for each compound denoted by a circle, excluding a cofactor (CoA, CoM, THF, or THMPT) that is replaced by an asterisk. The map contains carbon utilization pathways of glycolysis (map00010), pentose phosphate pathway (map00030), and citrate cycle (map00020), and six known carbon fixation pathways (map00710 and map00720) as well as some pathways of methane metabolism (map00680). The six carbon fixation pathways are: (1) reductive pentose phosphate cycle (Calvin cycle) in plants and cyanobacteria that perform oxygenic photosynthesis, (2) reductive citrate cycle in photosynthetic green sulfur bacteria and some chemolithoautotrophs, (3) 3-hydroxypropionate bi-cycle in photosynthetic green nonsulfur bacteria, two variants of 4-hydroxybutyrate pathways in Crenarchaeota called (4) hydroxypropionate-hydroxybutyrate cycle and (5) dicarboxylate-hydroxybutyrate cycle, and (6) reductive acetyl-CoA pathway in methanogenic bacteria.

Reductive pentose phosphate cycle (Calvin cycle) (module M00165, complete in this genome):
1) CO2 + D-Ribulose 1,5-bisphosphate => 3-Phospho-D-glycerate. D-Ribulose 1,5-bisphosphate + CO2 + H2O <=> 2 3-Phospho-D-glycerate (R00024, EC 4.1.1.39). Catalysed by ribulose-bisphosphate carboxylase large chain: rbcL (36165240); ribulose-bisphosphate carboxylase small chain: 111018606.
2) 3-Phospho-D-glycerate <=> 3-Phospho-D-glyceroyl phosphate. ATP + 3-Phospho-D-glycerate <=> ADP + 3-Phospho-D-glyceroyl phosphate (R01512, EC 2.7.2.3). Catalysed by phosphoglycerate kinase: 111014298, 111016741, 111018067.
3) 3-Phospho-D-glyceroyl phosphate <=> D-Glyceraldehyde 3-phosphate. D-Glyceraldehyde 3-phosphate + Orthophosphate + NAD+ <=> 3-Phospho-D-glyceroyl phosphate + NADH + H+ (R01061, EC 1.2.1.12). Catalysed by glyceraldehyde 3-phosphate dehydrogenase (phosphorylating): 111006370, 111008959, 111008960, GAPCP-2 (111016815), 111018002. Alternatively: D-Glyceraldehyde 3-phosphate + Orthophosphate + NADP+ <=> 3-Phospho-D-glyceroyl phosphate + NADPH + H+ (R01063, EC 1.2.1.13). Catalysed by glyceraldehyde-3-phosphate dehydrogenase (NADP+) (phosphorylating): GAPB (111007569), 111016929.
4) D-Glyceraldehyde 3-phosphate <=> Glycerone phosphate (R01015, EC 5.3.1.1). Catalysed by triosephosphate isomerase (TIM): TIM (111015469), 111017057, TPI (111017058).
5) D-Glyceraldehyde 3-phosphate + Glycerone phosphate <=> D-Fructose 1,6-bisphosphate. D-Fructose 1,6-bisphosphate <=> Glycerone phosphate + D-Glyceraldehyde 3-phosphate (R01068, EC 4.1.2.13). Catalysed by fructose-bisphosphate aldolase, class I: 111010338, 111013656, 111014312, 111015380, 111020058.
6) D-Fructose 1,6-bisphosphate => D-Fructose 6-phosphate. D-Fructose 1,6-bisphosphate + H2O <=> D-Fructose 6-phosphate + Orthophosphate (R00762, EC 3.1.3.11). Catalysed by fructose-1,6-bisphosphatase I: 111008144, 111019410, 111019417, FBP (111021172).
7) D-Fructose 6-phosphate + D-Glyceraldehyde 3-phosphate <=> D-Erythrose 4-phosphate + D-Xylulose 5-phosphate (R01067, EC 2.2.1.1). Catalysed by transketolase: 111016064, 111022787.
8) D-Erythrose 4-phosphate + Glycerone phosphate => Sedoheptulose 1,7-bisphosphate. Sedoheptulose 1,7-bisphosphate <=> Glycerone phosphate + D-Erythrose 4-phosphate (R01829, EC 4.1.2.13). Catalysed by fructose-bisphosphate aldolase, class I: 111010338, 111013656, 111014312, 111015380, 111020058.
9) From the product of step 7: D-Erythrose 4-phosphate + D-Fructose 6-phosphate <=> Sedoheptulose 7-phosphate + D-Glyceraldehyde 3-phosphate. Sedoheptulose 7-phosphate + D-Glyceraldehyde 3-phosphate <=> D-Erythrose 4-phosphate + D-Fructose 6-phosphate (R08575, EC 2.2.1.2). Catalysed by transaldolase: 111006891, 111023345, TRA2 (111025138).
10) From the product of step 8: Sedoheptulose 1,7-bisphosphate => Sedoheptulose 7-phosphate. Sedoheptulose 1,7-bisphosphate + H2O <=> Sedoheptulose 7-phosphate + Orthophosphate (R01845, EC 3.1.3.37). Catalysed by sedoheptulose-bisphosphatase: SBPASE (111023757).
11) Sedoheptulose 7-phosphate + D-Glyceraldehyde 3-phosphate <=> D-Ribose 5-phosphate + D-Xylulose 5-phosphate (R01641, EC 2.2.1.1). Catalysed by transketolase: 111016064, 111022787.
12) D-Ribose 5-phosphate <=> D-Ribulose 5-phosphate (R01056, EC 5.3.1.6). Catalysed by ribose 5-phosphate isomerase A: 111012703, EMB3119 (111012997), 111018741, 111020035.
13) From the product of step 11: D-Xylulose 5-phosphate <=> D-Ribulose 5-phosphate. D-Ribulose 5-phosphate <=> D-Xylulose 5-phosphate (R01529, EC 5.1.3.1). Catalysed by ribulose-phosphate 3-epimerase: 111006649, RPE (111009039).
14) D-Ribulose 5-phosphate => D-Ribulose 1,5-bisphosphate. ATP + D-Ribulose 5-phosphate <=> ADP + D-Ribulose 1,5-bisphosphate (R01523, EC 2.7.1.19). Catalysed by phosphoribulokinase: PRK (111014799), 111024444.

Photorespiration (module M00532, complete in this genome):
1) D-Ribulose 1,5-bisphosphate => 2-Phosphoglycolate + 3-Phospho-D-glycerate. D-Ribulose 1,5-bisphosphate + Oxygen <=> 3-Phospho-D-glycerate + 2-Phosphoglycolate (R03140, EC 4.1.1.39). Catalysed by ribulose-bisphosphate carboxylase large chain: rbcL; ribulose-bisphosphate carboxylase small chain: 111018606.
2) 2-Phosphoglycolate => Glycolate. 2-Phosphoglycolate + H2O <=> Glycolate + Orthophosphate (R01334, EC 3.1.3.18). Catalysed by phosphoglycolate phosphatase: PGLP2 (111005715), 111018244.
3) Glycolate + Oxygen <=> Glyoxylate + Hydrogen peroxide (R00475, EC 1.1.3.15). Catalysed by (S)-2-hydroxy-acid oxidase: 111015780, 111016934, HAOX1 (111016982).
4) Hydrogen peroxide => Oxygen. 2 Hydrogen peroxide <=> Oxygen + 2 H2O (R00009, EC 1.11.1.6). Catalysed by catalase: 111005596.
5) From the product of step 3: Glyoxylate + L-Glutamate => 2-Oxoglutarate + Glycine. Glycine + 2-Oxoglutarate <=> Glyoxylate + L-Glutamate (R00372, EC 2.6.1.4, 2.6.1.44). Catalysed by alanine-glyoxylate transaminase / (R)-3-amino-2-methylpropionate-pyruvate transaminase: AGT2 (111008389), 111013828, 111024026; alanine-glyoxylate transaminase / serine-glyoxylate transaminase / serine-pyruvate transaminase: 111020673, 111021648; glutamate--glyoxylate aminotransferase: 111004830, AOAT2 (111019711).
  Alternative to step 5: Glyoxylate => Glycine. L-Alanine + Glyoxylate <=> Pyruvate + Glycine (R00369, EC 2.6.1.44). Catalysed by alanine-glyoxylate transaminase / (R)-3-amino-2-methylpropionate-pyruvate transaminase: AGT2, 111013828, 111024026; alanine-glyoxylate transaminase / serine-glyoxylate transaminase / serine-pyruvate transaminase: 111020673, 111021648; glutamate--glyoxylate aminotransferase: 111004830, AOAT2.
6) Glycine => L-Serine. 5,10-Methylenetetrahydrofolate + Glycine + H2O <=> Tetrahydrofolate + L-Serine (R00945, EC 2.1.2.1). Catalysed by glycine hydroxymethyltransferase: 111004911, 111005774, SHM3 (111008402), 111008604, SHM4 (111009716), 111017683.
7) L-Serine + Glyoxylate <=> Hydroxypyruvate + Glycine (R00588, EC 2.6.1.45). Catalysed by alanine-glyoxylate transaminase / serine-glyoxylate transaminase / serine-pyruvate transaminase: 111020673, 111021648.
8) Hydroxypyruvate => D-Glycerate. D-Glycerate + NAD+ <=> Hydroxypyruvate + NADH + H+ (R01388, EC 1.1.1.29, 1.1.1.81). Catalysed by glycerate dehydrogenase: HPR (111007713); glyoxylate/hydroxypyruvate reductase: 111016079, 111016253, 111025775. Alternatively: D-Glycerate + NADP+ <=> Hydroxypyruvate + NADPH + H+ (R01392, EC 1.1.1.79, 1.1.1.81). Catalysed by glyoxylate/hydroxypyruvate reductase: 111016079, 111016253, 111025775; glyoxylate/succinic semialdehyde reductase: 111020319, 111020371.
9) D-Glycerate => 3-Phospho-D-glycerate. ATP + D-Glycerate <=> ADP + 3-Phospho-D-glycerate (R01514, EC 2.7.1.31). Catalysed by D-glycerate 3-kinase: 111020805.
10) From the product of step 7: Glycine => Ammonia. Glycine + Tetrahydrofolate + NAD+ <=> 5,10-Methylenetetrahydrofolate + Ammonia + CO2 + NADH + H+ (R01221, EC 1.4.1.27). Catalysed by glycine cleavage system P protein (glycine dehydrogenase): GLDP1 (111005005); dihydrolipoyl dehydrogenase: 111009118, 111009711; glycine cleavage system T protein (aminomethyltransferase): 111010769; glycine cleavage system H protein: 111004514, 111012706.

Pentose phosphate pathway (Pentose phosphate cycle) (module M00004, complete in this genome):
1) beta-D-Glucose 6-phosphate => D-Glucono-1,5-lactone 6-phosphate. beta-D-Glucose 6-phosphate + NADP+ <=> D-Glucono-1,5-lactone 6-phosphate + NADPH + H+ (R02736, EC 1.1.1.363, 1.1.1.49). Catalysed by glucose-6-phosphate 1-dehydrogenase: 111007663, G6PD6 (111021499), G6PD4 (111023322). Alternatively: beta-D-Glucose 6-phosphate + NAD+ <=> D-Glucono-1,5-lactone 6-phosphate + NADH + H+ (R10907, EC 1.1.1.363). Catalysed by glucose-6-phosphate 1-dehydrogenase: 111007663, G6PD6, G6PD4.
2) D-Glucono-1,5-lactone 6-phosphate => 6-Phospho-D-gluconate. D-Glucono-1,5-lactone 6-phosphate + H2O <=> 6-Phospho-D-gluconate (R02035, EC 3.1.1.31). Catalysed by 6-phosphogluconolactonase: 111009257, PGL1 (111017554).
3) 6-Phospho-D-gluconate => D-Ribulose 5-phosphate. 6-Phospho-D-gluconate + NADP+ <=> D-Ribulose 5-phosphate + CO2 + NADPH + H+ (R01528, EC 1.1.1.44). Catalysed by 6-phosphogluconate dehydrogenase: 111006364, 111008143, 111022201. Alternatively: 6-Phospho-D-gluconate + NAD+ <=> D-Ribulose 5-phosphate + CO2 + NADH + H+ (R10221, EC 1.1.1.343). Catalysed by 6-phosphogluconate dehydrogenase: 111006364, 111008143, 111022201.
4) D-Ribulose 5-phosphate <=> D-Xylulose 5-phosphate. Reaction R01529 (111006649, RPE), as in step 13 of module M00165.
5) From the product of step 3: D-Ribulose 5-phosphate <=> D-Ribose 5-phosphate. Reaction R01056 (111012703, EMB3119, 111018741, 111020035), as in step 12 of module M00165.
6) D-Ribose 5-phosphate + D-Xylulose 5-phosphate <=> Sedoheptulose 7-phosphate + D-Glyceraldehyde 3-phosphate. Reaction R01641 (111016064, 111022787), as in step 11 of module M00165.
7) Sedoheptulose 7-phosphate + D-Glyceraldehyde 3-phosphate <=> D-Erythrose 4-phosphate + D-Fructose 6-phosphate. Reaction R08575 (111006891, 111023345, TRA2), as in step 9 of module M00165.
8) D-Erythrose 4-phosphate + D-Xylulose 5-phosphate <=> D-Fructose 6-phosphate + D-Glyceraldehyde 3-phosphate. Reaction R01067 (111016064, 111022787), as in step 7 of module M00165.
9) D-Fructose 6-phosphate <=> alpha-D-Glucose 6-phosphate. alpha-D-Glucose 6-phosphate <=> D-Fructose 6-phosphate (R13199, EC 5.3.1.9). Catalysed by glucose-6-phosphate isomerase: PGI1 (111004742), 111023987.
10) alpha-D-Glucose 6-phosphate <=> beta-D-Glucose 6-phosphate (R02739, EC 5.3.1.9). Catalysed by glucose-6-phosphate isomerase: PGI1, 111023987.

Glycolysis (Embden-Meyerhof pathway), glucose => pyruvate (module M00001, complete in this genome):
1) alpha-D-Glucose => alpha-D-Glucose 6-phosphate. ATP + alpha-D-Glucose <=> ADP + alpha-D-Glucose 6-phosphate (R01786, EC 2.7.1.1). Catalysed by hexokinase: HKL3 (111005308), HXK2 (111014538), HXK3 (111019768), 111020661, 111021608, HXK1 (111021872).
2) alpha-D-Glucose 6-phosphate <=> D-Fructose 6-phosphate. Reaction R13199 (PGI1, 111023987), as in step 9 of module M00004.
3) D-Fructose 6-phosphate => D-Fructose 1,6-bisphosphate. ATP + D-Fructose 6-phosphate <=> ADP + D-Fructose 1,6-bisphosphate (R00756, EC 2.7.1.11). Catalysed by 6-phosphofructokinase 1: PFK2 (111005433), PFK5 (111008358), PFK4 (111011600), 111014520, 111021058, 111021059.
4) D-Fructose 1,6-bisphosphate <=> Glycerone phosphate + D-Glyceraldehyde 3-phosphate. Reaction R01068 (111010338, 111013656, 111014312, 111015380, 111020058), as in step 5 of module M00165.
5) Glycerone phosphate <=> D-Glyceraldehyde 3-phosphate. Reaction R01015 (TIM, 111017057, TPI), as in step 4 of module M00165.
6) D-Glyceraldehyde 3-phosphate <=> 3-Phospho-D-glyceroyl phosphate. Reaction R01061 (111006370, 111008959, 111008960, GAPCP-2, 111018002), as in step 3 of module M00165. Alternatively: Reaction R01063 (GAPB, 111016929), as in step 3 of module M00165.
7) 3-Phospho-D-glyceroyl phosphate <=> 3-Phospho-D-glycerate. Reaction R01512 (111014298, 111016741, 111018067), as in step 2 of module M00165.
8) 3-Phospho-D-glycerate <=> 2-Phospho-D-glycerate. 2-Phospho-D-glycerate <=> 3-Phospho-D-glycerate (R01518, EC 5.4.2.11, 5.4.2.12). Catalysed by 2,3-bisphosphoglycerate-dependent phosphoglycerate mutase: 111004782, 111005264; 2,3-bisphosphoglycerate-independent phosphoglycerate mutase: IPGAM2 (111023145); 2,3-bisphosphoglycerate-dependent phosphoglycerate mutase: 111024768.
9) 2-Phospho-D-glycerate <=> Phosphoenolpyruvate. 2-Phospho-D-glycerate <=> Phosphoenolpyruvate + H2O (R00658, EC 4.2.1.11). Catalysed by enolase 1/2/3: ENO1 (111007005), 111011749, LOS2 (111013597), ENOC (111018976).
10) Phosphoenolpyruvate => Pyruvate. ATP + Pyruvate <=> ADP + Phosphoenolpyruvate (R00200, EC 2.7.1.40). Catalysed by pyruvate kinase: PKP-ALPHA (111009665), 111009998, PKP-BETA1 (111011509), 111013598, 111013706, 111021251, PKP3 (111023306).

C4-dicarboxylic acid cycle, NAD - malic enzyme type (module M00171, complete in this genome):
1) Phosphoenolpyruvate => Oxaloacetate. Orthophosphate + Oxaloacetate <=> H2O + Phosphoenolpyruvate + CO2 (R00345, EC 4.1.1.31). Catalysed by phosphoenolpyruvate carboxylase: 111016801, 111016802, PPC4 (111023897), PPC3 (111025911).
2) Oxaloacetate <=> L-Aspartate. L-Aspartate + 2-Oxoglutarate <=> Oxaloacetate + L-Glutamate (R00355, EC 2.6.1.1). Catalysed by aspartate aminotransferase, cytoplasmic: ASP3 (111005162); aspartate aminotransferase, mitochondrial: 111013883, ASP1 (111016746).
3) L-Aspartate <=> Oxaloacetate. Reaction R00355 (ASP3, 111013883, ASP1), as in step 2 of module M00171.
4) Oxaloacetate <=> (S)-Malate. (S)-Malate + NAD+ <=> Oxaloacetate + NADH + H+ (R00342, EC 1.1.1.37). Catalysed by malate dehydrogenase: C-NAD-MDH1 (111008799), 111014482; malate dehydrogenase: 111005763, MDH (111007243), 111012865.
5) (S)-Malate <=> Pyruvate. (S)-Malate + NAD+ <=> Pyruvate + CO2 + NADH + H+ (R00214, EC 1.1.1.39). Catalysed by malate dehydrogenase (decarboxylating): NAD-ME1 (111016110), NAD-ME2 (111023088).
6) Pyruvate <=> L-Alanine. L-Alanine + 2-Oxoglutarate <=> Pyruvate + L-Glutamate (R00258, EC 2.6.1.2). Catalysed by alanine transaminase: ALAAT2 (111019764), 111020322; glutamate--glyoxylate aminotransferase: 111004830, AOAT2.
7) L-Alanine <=> Pyruvate. Reaction R00258 (ALAAT2, 111020322, 111004830, AOAT2), as in step 6 of module M00171.
8) Pyruvate => Phosphoenolpyruvate. ATP + Pyruvate + Orthophosphate <=> AMP + Phosphoenolpyruvate + Diphosphate (R00206, EC 2.7.9.1). Catalysed by pyruvate, orthophosphate dikinase: PPDK (111009223).

Citrate cycle, first carbon oxidation, oxaloacetate => 2-oxoglutarate (module M00010, complete in this genome):
1) Oxaloacetate + Acetyl-CoA <=> Citrate. Citrate + CoA <=> Acetyl-CoA + H2O + Oxaloacetate (R00351, EC 2.3.3.1). Catalysed by citrate synthase: 111018056, ATCS (111018316).
2) Citrate => Isocitrate. Citrate <=> cis-Aconitate + H2O (R01325, EC 4.2.1.3). Catalysed by aconitate hydratase: 111005431, 111007799, 111014921. Then: Isocitrate <=> cis-Aconitate + H2O (R01900, EC 4.2.1.3). Catalysed by aconitate hydratase: 111005431, 111007799, 111014921. Alternatively: Citrate <=> Isocitrate (R01324, EC 4.2.1.3). Catalysed by aconitate hydratase: 111005431, 111007799, 111014921.
3) Isocitrate => 2-Oxoglutarate. Isocitrate + NADP+ <=> Oxalosuccinate + NADPH + H+ (R01899, EC 1.1.1.42). Catalysed by isocitrate dehydrogenase: 111006675, 111014640. Then: Oxalosuccinate <=> 2-Oxoglutarate + CO2 (R00268, EC 1.1.1.42). Catalysed by isocitrate dehydrogenase: 111006675, 111014640. Alternatively: Isocitrate + NADP+ <=> 2-Oxoglutarate + CO2 + NADPH + H+ (R00267, EC 1.1.1.42). Catalysed by isocitrate dehydrogenase: 111006675, 111014640. Alternatively: Isocitrate + NAD+ <=> 2-Oxoglutarate + CO2 + NADH + H+ (R00709, EC 1.1.1.41). Catalysed by isocitrate dehydrogenase (NAD+): 111005786, 111011213, IDH-V (111013632).

C4-dicarboxylic acid cycle, NADP - malic enzyme type (module M00172, complete in this genome):
1) Phosphoenolpyruvate => Oxaloacetate. Reaction R00345 (111016801, 111016802, PPC4, PPC3), as in step 1 of module M00171.
2) Oxaloacetate <=> (S)-Malate. (S)-Malate + NADP+ <=> Oxaloacetate + NADPH + H+ (R00343, EC 1.1.1.82). Catalysed by malate dehydrogenase (NADP+): 111010262.
3) (S)-Malate <=> Pyruvate + CO2. (S)-Malate + NADP+ <=> Pyruvate + CO2 + NADPH + H+ (R00216, EC 1.1.1.40). Catalysed by malate dehydrogenase (oxaloacetate-decarboxylating)(NADP+): NADP-ME2 (111004998), NADP-ME1 (111014522), 111018719, 111021036.
4) Pyruvate => Phosphoenolpyruvate. Reaction R00206 (PPDK), as in step 8 of module M00171.

Glycine cleavage system (module M00621, complete in this genome):
1) Glycine + Lipoylprotein <=> [Protein]-S8-aminomethyldihydrolipoyllysine + CO2 (R03425, EC 1.4.4.2). Catalysed by glycine cleavage system P protein (glycine dehydrogenase): GLDP1.
2) [Protein]-S8-aminomethyldihydrolipoyllysine + Tetrahydrofolate <=> Dihydrolipoylprotein + 5,10-Methylenetetrahydrofolate + Ammonia (R04125, EC 2.1.2.10). Catalysed by glycine cleavage system T protein (aminomethyltransferase): 111010769.
3) Dihydrolipoylprotein => Lipoylprotein. Dihydrolipoylprotein + NAD+ <=> Lipoylprotein + NADH + H+ (R03815, EC 1.8.1.4). Catalysed by dihydrolipoyl dehydrogenase: 111009118, 111009711.
4) From the substrate of step 2: Glycine + Tetrahydrofolate => Ammonia + 5,10-Methylenetetrahydrofolate. Reaction R01221 (GLDP1, 111009118, 111009711, 111010769, 111004514, 111012706), as in step 10 of module M00532.

Serine biosynthesis, glycerate-3P => serine (module M00020, complete in this genome):
1) 3-Phospho-D-glycerate => 3-Phosphonooxypyruvate. 3-Phospho-D-glycerate + NAD+ <=> 3-Phosphonooxypyruvate + NADH + H+ (R01513, EC 1.1.1.95). Catalysed by D-3-phosphoglycerate dehydrogenase / 2-oxoglutarate reductase: 111017690, 111020289.
2) 3-Phosphonooxypyruvate => O-Phospho-L-serine. O-Phospho-L-serine + 2-Oxoglutarate <=> 3-Phosphonooxypyruvate + L-Glutamate (R04173, EC 2.6.1.52). Catalysed by phosphoserine aminotransferase: 111014764.
3) O-Phospho-L-serine => L-Serine. O-Phospho-L-serine + H2O <=> L-Serine + Orthophosphate (R00582, EC 3.1.3.3). Catalysed by phosphoserine phosphatase: PSP (111006963).

Cysteine biosynthesis, serine => cysteine (module M00021, complete in this genome):
1) L-Serine => O-Acetyl-L-serine. L-Serine + Acetyl-CoA <=> O-Acetyl-L-serine + CoA (R00586, EC 2.3.1.30). Catalysed by serine O-acetyltransferase: 111005974, SERAT1;1 (111010018).
2) O-Acetyl-L-serine + Hydrogen sulfide => L-Cysteine. O-Acetyl-L-serine + Hydrogen sulfide <=> L-Cysteine + Acetate (R00897, EC 2.5.1.47). Catalysed by cysteine synthase: 111010384, 111013057, OASB (111019767), 111021015, 111023568; L-3-cyanoalanine synthase/ cysteine synthase: CYSC1 (111024353).

Citrate cycle (TCA cycle, Krebs cycle) (module M00009, partly present):
1) Acetyl-CoA + Oxaloacetate <=> Citrate. Reaction R00351 (111018056, ATCS), as in step 1 of module M00010.
2) Citrate => Isocitrate. Reaction R01325 (111005431, 111007799, 111014921), as in step 2 of module M00010. Then: Reaction R01900 (111005431, 111007799, 111014921), as in step 2 of module M00010. Alternatively: Reaction R01324 (111005431, 111007799, 111014921), as in step 2 of module M00010.
3) Isocitrate => 2-Oxoglutarate. Reaction R01899 (111006675, 111014640), as in step 3 of module M00010. Then: Reaction R00268 (111006675, 111014640), as in step 3 of module M00010. Alternatively: Reaction R00267 (111006675, 111014640), as in step 3 of module M00010. Alternatively: Reaction R00709 (111005786, 111011213, IDH-V), as in step 3 of module M00010.
4) 2-Oxoglutarate + Enzyme N6-(lipoyl)lysine => [Dihydrolipoyllysine-residue succinyltransferase] S-succinyldihydrolipoyllysine. 2-Oxoglutarate + Thiamin diphosphate <=> 3-Carboxy-1-hydroxypropyl-ThPP + CO2 (R00621, EC 1.2.4.2). Catalysed by 2-oxoglutarate dehydrogenase E1 component: 111006506, 111010252. Then: 3-Carboxy-1-hydroxypropyl-ThPP + Enzyme N6-(lipoyl)lysine <=> [Dihydrolipoyllysine-residue succinyltransferase] S-succinyldihydrolipoyllysine + Thiamin diphosphate (R03316, EC 1.2.4.2). Catalysed by 2-oxoglutarate dehydrogenase E1 component: 111006506, 111010252. Alternatively: 2-Oxoglutarate + Enzyme N6-(lipoyl)lysine <=> [Dihydrolipoyllysine-residue succinyltransferase] S-succinyldihydrolipoyllysine + CO2 (R01700, EC 1.2.4.2). Catalysed by 2-oxoglutarate dehydrogenase E1 component: 111006506, 111010252.
5) [Dihydrolipoyllysine-residue succinyltransferase] S-succinyldihydrolipoyllysine => Succinyl-CoA + Enzyme N6-(dihydrolipoyl)lysine. Succinyl-CoA + Enzyme N6-(dihydrolipoyl)lysine <=> CoA + [Dihydrolipoyllysine-residue succinyltransferase] S-succinyldihydrolipoyllysine (R02570, EC 2.3.1.61). Catalysed by 2-oxoglutarate dehydrogenase E2 component (dihydrolipoamide succinyltransferase): 111010406.
6) Enzyme N6-(dihydrolipoyl)lysine => Enzyme N6-(lipoyl)lysine. Enzyme N6-(dihydrolipoyl)lysine + NAD+ <=> Enzyme N6-(lipoyl)lysine + NADH + H+ (R07618, EC 1.8.1.4). Catalysed by dihydrolipoyl dehydrogenase: 111009118, 111009711.
7) Succinyl-CoA <=> Succinate. GTP + Succinate + CoA <=> GDP + Orthophosphate + Succinyl-CoA (R00432, EC 6.2.1.4). Catalysed by succinyl-CoA synthetase alpha subunit: 111008914; succinyl-CoA synthetase beta subunit: 111024197. Alternatively: ITP + Succinate + CoA <=> IDP + Orthophosphate + Succinyl-CoA (R00727, EC 6.2.1.4). Catalysed by succinyl-CoA synthetase alpha subunit: 111008914; succinyl-CoA synthetase beta subunit: 111024197.
8) Succinate <=> Fumarate. Quinone + Succinate <=> Hydroquinone + Fumarate (R02164, EC 1.3.5.1). Catalysed by succinate dehydrogenase (ubiquinone) flavoprotein subunit: SDH1-1 (111008239); succinate dehydrogenase (ubiquinone) iron-sulfur subunit: SDH2-3 (111008137), 111021478.
9) Fumarate <=> (S)-Malate. (S)-Malate <=> Fumarate + H2O (R01082, EC 4.2.1.2). Catalysed by fumarate hydratase, class II: FUM1 (111022407).
10) (S)-Malate <=> Oxaloacetate. Reaction R00342 (C-NAD-MDH1, 111014482, 111005763, MDH, 111012865), as in step 4 of module M00171.

Malonate semialdehyde pathway, propanoyl-CoA => acetyl-CoA (module M00013, partly present):
1) Propanoyl-CoA => Propenoyl-CoA. Propanoyl-CoA + Oxygen <=> Propenoyl-CoA + Hydrogen peroxide (R12356, EC 1.3.3.6). Catalysed by acyl-CoA oxidase: ACX2 (111008198), 111011101, ACX4 (111015009), ACX1 (111021959).
2) Propenoyl-CoA => 3-Hydroxypropionyl-CoA. Reaction R03045. No gene is listed for this step.
3) 3-Hydroxypropionyl-CoA => 3-Hydroxypropanoate. 3-Hydroxypropanoate + CoA <=> 3-Hydroxypropionyl-CoA + H2O (R03158, EC 3.1.2.4). Catalysed by 3-hydroxyisobutyryl-CoA hydrolase: 111011534, 111012459, 111016041, 111020788, 111024235.
4) 3-Hydroxypropanoate => 3-Oxopropanoate. 3-Hydroxypropanoate + NAD+ <=> 3-Oxopropanoate + NADH + H+ (R01608, EC 1.1.1.59). Catalysed by 3-hydroxyisobutyrate/3-hydroxypropionate dehydrogenase: 111010940.
5) 3-Oxopropanoate => Acetyl-CoA. 3-Oxopropanoate + CoA + NAD+ <=> Acetyl-CoA + CO2 + NADH + H+ (R00705, EC 1.2.1.18, 1.2.1.27). Catalysed by malonate-semialdehyde dehydrogenase (acetylating) / methylmalonate-semialdehyde dehydrogenase: 111005478, ALDH6B2 (111008344). Alternatively: 3-Oxopropanoate + CoA + NADP+ <=> Acetyl-CoA + CO2 + NADPH + H+ (R00706, EC 1.2.1.18). Catalysed by malonate-semialdehyde dehydrogenase (acetylating) / methylmalonate-semialdehyde dehydrogenase: 111005478, ALDH6B2.

Further reactions:
  Acetyl-CoA => Malonyl-CoA. ATP + Acetyl-CoA + HCO3- <=> ADP + Orthophosphate + Malonyl-CoA (R00742, EC 6.4.1.2). Catalysed by acetyl-CoA carboxylase, biotin carboxylase subunit: CAC2 (111017801); acetyl-CoA carboxylase carboxyl transferase subunit alpha: 111016370, CAC3 (111019420); acetyl-CoA carboxylase carboxyl transferase subunit beta: accD (36165242); acetyl-CoA carboxylase biotin carboxyl carrier protein: CAC1 (111013127), BCCP2 (111014125).
  Succinate semialdehyde <=> 4-Hydroxybutanoic acid. 4-Hydroxybutanoic acid + NADP+ <=> Succinate semialdehyde + H+ + NADPH (R09281, EC 1.1.1.-). Catalysed by glyoxylate/succinic semialdehyde reductase: 111020319, 111020371.
  Acetoacetyl-CoA <=> Acetyl-CoA. 2 Acetyl-CoA <=> CoA + Acetoacetyl-CoA (R00238, EC 2.3.1.9). Catalysed by acetyl-CoA C-acetyltransferase: ACAT2 (111007928), AACT1 (111012629).
  Acetate => Acetyl-CoA. ATP + Acetate + CoA <=> AMP + Diphosphate + Acetyl-CoA (R00235, EC 6.2.1.1). Catalysed by acetyl-CoA synthetase: ACS (111016935); acetate/butyrate---CoA ligase: AAE7 (111009333).
  Formate + Tetrahydrofolate => 10-Formyltetrahydrofolate. Tetrahydrofolate + Formate + ATP <=> ADP + Orthophosphate + 10-Formyltetrahydrofolate (R00943, EC 6.3.4.3). Catalysed by formate--tetrahydrofolate ligase: THFS (111024074).
  5,10-Methylenetetrahydrofolate => 5-Methyltetrahydrofolate. 5-Methyltetrahydrofolate + NAD+ <=> 5,10-Methylenetetrahydrofolate + NADH + H+ (R07168, EC 1.5.1.54). Catalysed by methylenetetrahydrofolate reductase (NADH): 111022964.
  Oxaloacetate => Phosphoenolpyruvate. ATP + Oxaloacetate <=> ADP + Phosphoenolpyruvate + CO2 (R00341, EC 4.1.1.49). Catalysed by phosphoenolpyruvate carboxykinase (ATP): 111005485, 111008216, 111012464.
  D-Ribose 5-phosphate <=> 5-Phospho-alpha-D-ribose 1-diphosphate. ATP + D-Ribose 5-phosphate <=> AMP + 5-Phospho-alpha-D-ribose 1-diphosphate (R01049, EC 2.7.6.1). Catalysed by ribose-phosphate pyrophosphokinase: 111022669, PRS2 (111025838).
  2-Oxoglutarate <=> L-Glutamate. L-Glutamate + NADP+ + H2O <=> 2-Oxoglutarate + Ammonia + NADPH + H+ (R00248, EC 1.4.1.3). Catalysed by glutamate dehydrogenase (NAD(P)+): 111011383, 111023157, 111026031.
  (S)-Malate <=> Acetyl-CoA + Glyoxylate. (S)-Malate + CoA <=> Acetyl-CoA + H2O + Glyoxylate (R00472, EC 2.3.3.9). Catalysed by malate synthase: MLS (111008963).
  Pyruvate => Acetyl-CoA. Pyruvate + CoA + NAD+ <=> Acetyl-CoA + CO2 + NADH + H+ (R00209, EC 1.2.1.104). Catalysed by pyruvate dehydrogenase E1 component subunit alpha: 111019058, 111019280, 111025558; pyruvate dehydrogenase E1 component subunit beta: 111010736, MAB1 (111017478); dihydrolipoyl dehydrogenase: 111009118, 111009711; pyruvate dehydrogenase E2 component (dihydrolipoyllysine-residue acetyltransferase): LTA3 (111006352), LTA2 (111018660), 111020275, EMB3003 (111024776).
  Butanoyl-CoA => Crotonoyl-CoA. Butanoyl-CoA + FAD <=> FADH2 + Crotonoyl-CoA (R01175, EC 1.3.3.6). Catalysed by acyl-CoA oxidase: ACX2, 111011101, ACX4, ACX1.
  (S)-3-Hydroxybutanoyl-CoA <=> Acetoacetyl-CoA. (S)-3-Hydroxybutanoyl-CoA + NADP+ <=> Acetoacetyl-CoA + NADPH + H+ (R01976, EC 1.1.1.157). Catalysed by 3-hydroxybutyryl-CoA dehydrogenase: 111012899.
  D-Glyceraldehyde 3-phosphate => 3-Phospho-D-glycerate. D-Glyceraldehyde 3-phosphate + NADP+ + H2O <=> 3-Phospho-D-glycerate + NADPH + H+ (R01058, EC 1.2.1.9). Catalysed by glyceraldehyde-3-phosphate dehydrogenase (NADP+): ALDH11A3 (111013132).
  2-Oxoglutarate => Succinyl-CoA. 2-Oxoglutarate + CoA + NAD+ <=> Succinyl-CoA + CO2 + NADH + H+ (R08549, EC 1.2.1.105). Catalysed by 2-oxoglutarate dehydrogenase E1 component: 111006506, 111010252; dihydrolipoyl dehydrogenase: 111009118, 111009711; 2-oxoglutarate dehydrogenase E2 component (dihydrolipoamide succinyltransferase): 111010406.
  alpha-D-Glucose 6-phosphate <=> beta-D-Fructose 6-phosphate (R02740, EC 5.3.1.9). Catalysed by glucose-6-phosphate isomerase: PGI1, 111023987.
  L-Serine => Ammonia + Pyruvate. L-Serine <=> Pyruvate + Ammonia (R00220, EC 4.3.1.19). Catalysed by threonine dehydratase: 111013550, 111013758.
  Formate => CO2. Formate + NAD+ <=> H+ + CO2 + NADH (R00519, EC 1.17.1.9). Catalysed by formate dehydrogenase: FDH (111025380).
  D-Gluconic acid => 6-Phospho-D-gluconate. ATP + D-Gluconic acid <=> ADP + 6-Phospho-D-gluconate (R01737, EC 2.7.1.12). Catalysed by gluconokinase: 111025918.
  Formaldehyde => Formate. S-Formylglutathione + H2O <=> Formate + Glutathione (R00527, EC 3.1.2.12). Catalysed by S-formylglutathione hydrolase: SFGH (111021329).
  Formaldehyde => Formate. S-(Hydroxymethyl)glutathione + NAD+ <=> S-Formylglutathione + NADH + H+ (R06983, EC 1.1.1.284). Catalysed by S-(hydroxymethyl)glutathione dehydrogenase / alcohol dehydrogenase: 111014031, 111014078, 111020255, 111020365, HOT5 (111024194).
  Formamide => Formate + Ammonia. Formamide + H2O <=> Formate + Ammonia (R00524, EC 3.5.1.49). Catalysed by formamidase: 111005614.

Modules complete in this genome:
  Serine biosynthesis, glycerate-3P => serine (M00020)
  Cysteine biosynthesis, serine => cysteine (M00021)
  Citrate cycle, first carbon oxidation, oxaloacetate => 2-oxoglutarate (M00010)
  Glycolysis, core module involving three-carbon compounds (M00002)
  Pentose phosphate pathway (Pentose phosphate cycle) (M00004)
  PRPP biosynthesis, ribose-5P => PRPP (M00005)
  Pentose phosphate pathway, oxidative phase, glucose-6P => ribulose-5P (M00006)
  Glycolysis (Embden-Meyerhof pathway), glucose => pyruvate (M00001)
  Pentose phosphate pathway, non-oxidative phase, fructose-6P => ribose-5P (M00007)
  C4-dicarboxylic acid cycle, phosphoenolpyruvate carboxykinase type (M00170)
  C4-dicarboxylic acid cycle, NAD - malic enzyme type (M00171)
  C4-dicarboxylic acid cycle, NADP - malic enzyme type (M00172)
  Glycine cleavage system (M00621)
  Photorespiration (M00532)
  CAM (Crassulacean acid metabolism), dark (M00168)
  Pyruvate oxidation, pyruvate => acetyl-CoA (M00307)
  Reductive pentose phosphate cycle (Calvin cycle) (M00165)
  CAM (Crassulacean acid metabolism), light (M00169)
